2702.483 (emmamglass/bacterialvaginosis_interactions): Nitrogen metabolism
Organism: Gardnerella vaginalis
3 reactions and 6 genes.
The model file names no subsystems; reactions are grouped by the subsystem or pathway that their identifiers have in BiGG, VMH, KEGG or MetaCyc, so a group may be only a fragment of its pathway.
The model names genes by KEGG entries, such as cyp:PCC8801_1785. These are probably homologs, not this organism's own genes.

1. reduced ferredoxin:dinitrogen oxidoreductase (ATP-hydrolysing), EC 1.18.6.1
   16 H2O + 16 ATP + N2 + 8 Reducedferredoxin <-> 16 ADP + 16 Phosphate + 2 NH3 + 6 H+ + 8 Oxidizedferredoxin + H2  (cytosol)
   Genes: cyp:PCC8801_1785 or mmob:F6R98_04795

2. ATP:carbamate phosphotransferase, EC 2.7.2.2
   Carbamate + ATP <-> ADP + Carbamoylphosphate  (cytosol)
   Genes: gvg:HMPREF0421_20758 or gvh:HMPREF9231_0807 or haxi:HAALTHF_04080n

3. ammonium-hydroxide:NADP+ oxidoreductase, EC 1.7.1.4
   Nitrite + 3 NADH + 4 H+ -> NH4OH + H2O + 3 NAD  (cytosol)
   Genes: mah:MEALZ_2286